De Novo Triacylglycerol Biosynthesis TG(24:1(15Z)/20:2(11Z,14Z)/20:3(8Z,11Z,14Z)) (PW147359)

Organism: Mus musculus
Category: Metabolic
Propagated by homology from PW038003

Description:
A triglyceride (TG, triacylglycerol, TAG, or triacylglyceride) is an ester derived from glycerol and three fatty acids. Triglycerides are the main constituents of body fat in humans and other animals, as well as vegetable fat. They are also present in the blood to enable the bidirectional transference of adipose fat and blood glucose from the liver, and are a major component of human skin oils. (Wikipedia) De novo biosynthesis of triglycerides is also known as the phosphatidic acid pathway, and it is mainly associated with the liver and adipose tissue. All membrane-localized enzymes are coloured dark green in the image. First, dihydroxyacetone phosphate (or glycerone phosphate) from glycolysis is used by the cytosolic enzyme glycerol-3-phosphate dehydrogenase [NAD(+)] to synthesize sn-glycerol 3-phosphate. Second, the mitochondrial outer membrane enzyme glycerol-3-phosphate acyltransferase esterifies an acyl-group to the sn-1 position of sn-glycerol 3-phosphate to form 1-acyl-sn-glycerol 3-phosphate (lysophosphatidic acid or LPA). The next three steps are localized to the endoplasmic reticulum membrane. The enzyme 1-acyl-sn-glycerol-3-phosphate acyltransferase converts LPA into phosphatidic acid (1,2-diacyl-sn-glycerol 3-phosphate) by esterifying an acyl-group to the sn-2 position of the glycerol backbone. Next, magnesium-dependent phosphatidate phosphatase catalyzes the conversion of phosphatidic acid into diacylglycerol. Last, the enzyme diacylglycerol O-acyltransferase synthesizes triacylglycerol from diacylglycerol and a fatty acyl-CoA.

Reactions among these elements:
1. Dihydroxyacetone phosphate + NADH => Glycerol 3-phosphate + NAD; catalyst: Glycerol-3-phosphate dehydrogenase [NAD(+)], cytoplasmic (Gpd1)
2. Nervonoyl-CoA + Glycerol 3-phosphate => Coenzyme A + LysoPA(24:1(15Z)/0:0); catalyst: Glycerol-3-phosphate acyltransferase (Gpam)
3. LysoPA(24:1(15Z)/0:0) + Eicosadienoyl-CoA => Coenzyme A + PA(24:1(15Z)/20:2(11Z,14Z)); catalyst: 1-Acyl-sn-glycerol-3-phosphate acyltransferase
4. PA(24:1(15Z)/20:2(11Z,14Z)) + Water => DG(24:1(15Z)/20:2(11Z,14Z)/0:0) + Phosphate; catalyst: Phosphatidate phosphatase
5. DG(24:1(15Z)/20:2(11Z,14Z)/0:0) + Dihomo-γ-Linolenoyl-CoA => TG(24:1(15Z)/20:2(11Z,14Z)/20:3(8Z,11Z,14Z)) + Coenzyme A; catalyst: Diacylglycerol O-acyltransferase

Proteins:
Glycerol-3-phosphate dehydrogenase [NAD(+)], cytoplasmic (Gpd1, P13707)

Metabolites:
Coenzyme A; DG(24:1(15Z)/20:2(11Z,14Z)/0:0); Dihomo-γ-Linolenoyl-CoA; Dihydroxyacetone phosphate; Eicosadienoyl-CoA; Glycerol 3-phosphate; Hydrogen Ion; LysoPA(24:1(15Z)/0:0); NAD; NADH; Nervonoyl-CoA; PA(24:1(15Z)/20:2(11Z,14Z)); Phosphate; TG(24:1(15Z)/20:2(11Z,14Z)/20:3(8Z,11Z,14Z)); Water